sucrose biosynthesis III in an organism or community that the file does not name
Subsystem of PJ (cumbof/muODE), a genome-scale metabolic model of an organism or community that the file does not name. It holds 4 reactions and 2 genes.

reaction | equation | compartment | EC | gene rule | PMID
D-glucose-6-phosphate aldose-ketose-isomerase | D-glucose-6-phosphate <-> D-fructose-6-phosphate | cytosol | 5.3.1.9 | CP102285_1_1823 or CP102285_1_2662 | -
beta-D-Glucose 6-phosphate ketol-isomerase | beta-D-Glucose 6-phosphate <-> D-fructose-6-phosphate | cytosol | 5.3.1.9 | CP102285_1_1823 or CP102285_1_2662 | -
alpha-D-Glucose 6-phosphate ketol-isomerase | D-glucose-6-phosphate <-> beta-D-Glucose 6-phosphate | cytosol | 5.3.1.9 | CP102285_1_1823 or CP102285_1_2662 | -
alpha-D-Glucose 6-phosphate ketol-isomerase | 6-O-phosphonato-alpha-D-glucopyranose <-> 6-O-phosphonato-beta-D-fructofuranose | cytosol | 5.3.1.9 | CP102285_1_1823 or CP102285_1_2662 | -

Genes: CP102285_1_1823, CP102285_1_2662